Glyoxylate and dicarboxylate metabolism in Holdemania filiformis DSM 12042
Subsystem of . (ModelSEED/MicrobiomeNotebooks), a genome-scale metabolic model of Holdemania filiformis DSM 12042. It holds 9 reactions and 8 genes.
The model file names no subsystems; reactions are grouped by the subsystem or pathway that their identifiers have in BiGG, VMH, KEGG or MetaCyc, so a group may be only a fragment of its pathway.

reaction | equation | compartment | EC | gene rule | PMID
(R)-Glycerate:NAD+ oxidoreductase | NAD + Glycerate ⇌ NADH + H+ + Tartronate semialdehyde | cytosol | 1.1.1.60 | DKNBGD_01740 or DKNBGD_06755 | -
(R)-Glycerate:NADP+ oxidoreductase | NADP + Glycerate ⇌ NADPH + H+ + Tartronate semialdehyde | cytosol | 1.1.1.60 | DKNBGD_01740 or DKNBGD_06755 | -
(R,R)-tartrate hydro-lyase (oxaloacetate-forming) | Tartrate → H2O + Oxaloacetate | cytosol | 4.2.1.32 | DKNBGD_14325 and DKNBGD_14330 | -
4-hydroxy-2-oxoglutarate glyoxylate-lyase (pyruvate-forming) | 4-Hydroxy-2-oxoglutarate ⇌ Pyruvate + Glyoxalate | cytosol | 4.1.3.16, 4.1.3.42 | DKNBGD_01100 and DKNBGD_01100 | -
Glycolate:NADP+ oxidoreductase | NADPH + Glyoxalate + H+ → NADP + Glycolate | cytosol | 1.1.1.26, 1.1.1.79 | DKNBGD_03835 or DKNBGD_03835 | -
Glycolate:oxygen 2-oxidoreductase | O2 + Glycolate → H2O2 + Glyoxalate | cytosol | 1.1.3.15 | DKNBGD_13725 | -
Glycolate:NAD+ oxidoreductase | NADH + Glyoxalate + H+ → NAD + Glycolate | cytosol | 1.1.1.26, 1.1.1.29, 1.1.99.14 | DKNBGD_03835 | -
Formate:NAD+ oxidoreductase | NAD + Formate → NADH + CO2 | cytosol | 1.17.1.9, 1.2.1.2 | DKNBGD_09165 | -
glycolaldehyde:NAD+ oxidoreductase | H2O + NAD + Glycolaldehyde → NADH + 2 H+ + Glycolate | cytosol | 1.2.1.21 | - | -

Genes: DKNBGD_01740, DKNBGD_06755, DKNBGD_14325, DKNBGD_14330, DKNBGD_03835, DKNBGD_13725, DKNBGD_01100, DKNBGD_09165